Thiamine metabolism in Lactiplantibacillus plantarum
Subsystem of Lactobacillus plantarum strain DF (Tjmoutinho/Lactobacillus), a genome-scale metabolic model of Lactiplantibacillus plantarum. It holds 8 reactions and 7 genes.
The model file names no subsystems; reactions are grouped by the subsystem or pathway that their identifiers have in BiGG, VMH, KEGG or MetaCyc, so a group may be only a fragment of its pathway.

1. ATP:thiamine diphosphotransferase, EC 2.7.6.2
   ATP + Thiamin ⇌ AMP + TPP + H+  (cytosol)
   Genes: 1590_._288_._peg_._2849

2. ATP:thiamin-phosphate phosphotransferase, EC 2.7.4.16
   ATP + H+ + Thiamine phosphate ⇌ ADP + TPP  (cytosol)
   Genes: 1590_._288_._peg_._2949

3. Thiamin hydrolase, EC 3.5.99.2
   H2O + Thiamin → H+ + Toxopyrimidine + 4-Methyl-5--2-hydroxyethyl-thiazole  (cytosol)
   Genes: 1590_._288_._peg_._877

4. ATP:4-amino-5-hydroxymethyl-2-methylpyrimidine 5-phosphotransferase, EC 2.7.1.49
   ATP + Toxopyrimidine ⇌ ADP + H+ + 4-Amino-5-phosphomethyl-2-methylpyrimidine  (cytosol)
   Genes: 1590_._288_._peg_._977

5. ATP:4-amino-2-methyl-5-phosphomethylpyrimidine phosphotransferase, EC 2.7.4.7
   ATP + H+ + 4-Amino-5-phosphomethyl-2-methylpyrimidine ⇌ ADP + 4-Amino-2-methyl-5-diphosphomethylpyrimidine  (cytosol)
   Genes: 1590_._288_._peg_._977

6. 2-methyl-4-amino-5-hydroxymethylpyrimidine-diphosphate:4-methyl-5-(2-phosphoethyl)-thiazole 2-methyl-4-aminopyridine-5-methenyltransferase, EC 2.5.1.3
   4-Methyl-5--2-phosphoethyl-thiazole + 4-Amino-2-methyl-5-diphosphomethylpyrimidine ⇌ PPi + Thiamine phosphate  (cytosol)
   Genes: 1590_._288_._peg_._976

7. ATP:4-methyl-5-(2-hydroxyethyl)-thiazole 2-phosphotransferase, EC 2.7.1.50
   ATP + 4-Methyl-5--2-hydroxyethyl-thiazole ⇌ ADP + H+ + 4-Methyl-5--2-phosphoethyl-thiazole  (cytosol)
   Genes: 1590_._288_._peg_._978

8. 1-Deoxy-D-xylulose-5-phosphate pyruvate-lyase (carboxylating), EC 2.2.1.7
   Pyruvate + H+ + Glyceraldehyde3-phosphate → CO2 + 1-deoxy-D-xylulose5-phosphate  (cytosol)
   Genes: 1590_._288_._peg_._2003

Genes: 1590_._288_._peg_._976, 1590_._288_._peg_._977, 1590_._288_._peg_._2849, 1590_._288_._peg_._877, 1590_._288_._peg_._2003, 1590_._288_._peg_._978, 1590_._288_._peg_._2949